# De Novo Triacylglycerol Biosynthesis TG(18:3(6Z,9Z,12Z)/22:1(13Z)/24:0) (SMP0075791, PW076807)

Organism: Bos taurus
Category: Metabolic

## Description
A triglyceride (TG, triacylglycerol, TAG, or triacylglyceride) is an ester derived from glycerol and three fatty acids. Triglycerides are the main constituents of body fat in humans and other animals, as well as vegetable fat. They are also present in the blood to enable the bidirectional transference of adipose fat and blood glucose from the liver, and are a major component of human skin oils (Wikipedia). De novo biosynthesis of triglycerides is also known as the phosphatidic acid pathway, and it is mainly associated with the liver and adipose tissue. All membrane-localized enzymes are coloured dark green in the image. First, dihydroxyacetone phosphate (or glycerone phosphate) from glycolysis is used by the cytosolic enzyme glycerol-3-phosphate dehydrogenase [NAD(+)] to synthesize sn-glycerol 3-phosphate. Second, the mitochondrial outer membrane enzyme glycerol-3-phosphate acyltransferase esterifies an acyl-group to the sn-1 position of sn-glycerol 3-phosphate to form 1-acyl-sn-glycerol 3-phosphate (lysophosphatidic acid or LPA). The next three steps are localized to the endoplasmic reticulum membrane. The enzyme 1-acyl-sn-glycerol-3-phosphate acyltransferase converts LPA into phosphatidic acid (1,2-diacyl-sn-glycerol 3-phosphate) by esterifying an acyl-group to the sn-2 position of the glycerol backbone. Next, magnesium-dependent phosphatidate phosphatase catalyzes the conversion of phosphatidic acid into diacylglycerol. Last, the enzyme diacylglycerol O-acyltransferase synthesizes triacylglycerol from diacylglycerol and a fatty acyl-CoA.

## Steps
1. NADH + Dihydroxyacetone phosphate + Hydrogen Ion => NAD + Glycerol 3-phosphate; catalysed by Glycerol-3-phosphate dehydrogenase [NAD(+)], cytoplasmic (GPD1)
2. gamma-Linolenoyl-CoA + Glycerol 3-phosphate => Coenzyme A + LPA(18:3(6Z,9Z,12Z)/0:0); catalysed by Dihydroxyacetone phosphate acyltransferase (GNPAT)
3. Transport: LPA(18:3(6Z,9Z,12Z)/0:0) [Mitochondrial Outer Membrane] => LPA(18:3(6Z,9Z,12Z)/0:0) [Endoplasmic Reticulum Membrane]
4. LPA(18:3(6Z,9Z,12Z)/0:0) + Erucoyl-CoA => Coenzyme A + PA(18:3(6Z,9Z,12Z)/22:1(13Z)); catalysed by 1-acyl-sn-glycerol-3-phosphate acyltransferase alpha (AGPAT1)
5. Water + PA(18:3(6Z,9Z,12Z)/22:1(13Z)) => DG(18:3(6Z,9Z,12Z)/22:1(13Z)/0:0) + Phosphate; catalysed by Lipin 1 (LPIN1)
6. Tetracosanoyl-CoA + DG(18:3(6Z,9Z,12Z)/22:1(13Z)/0:0) => Coenzyme A + TG(18:3(6Z,9Z,12Z)/22:1(13Z)/24:0); catalysed by Diacylglycerol O-acyltransferase 1 (DGAT1)

## Linked pathways
Glycolysis via Dihydroxyacetone phosphate

## Proteins
Glycerol-3-phosphate dehydrogenase [NAD(+)], cytoplasmic (GPD1, Q5EA88); Dihydroxyacetone phosphate acyltransferase (GNPAT, A4IF87); Lipin 1 (LPIN1, E1BPE8); Diacylglycerol O-acyltransferase 1 (DGAT1, Q8MK44); 1-acyl-sn-glycerol-3-phosphate acyltransferase alpha (AGPAT1, Q95JH2)

## Metabolites
Coenzyme A; DG(18:3(6Z,9Z,12Z)/22:1(13Z)/0:0); Dihydroxyacetone phosphate; Erucoyl-CoA; Glycerol 3-phosphate; Hydrogen Ion; LPA(18:3(6Z,9Z,12Z)/0:0); NAD; NADH; PA(18:3(6Z,9Z,12Z)/22:1(13Z)); Phosphate; TG(18:3(6Z,9Z,12Z)/22:1(13Z)/24:0); Tetracosanoyl-CoA; Water; gamma-Linolenoyl-CoA